One subsystem of AGORA2 Bacillus cereus HuB13 1, a genome-scale metabolic model of Bacillus cereus HuB13 1, version 2.01: 17 reactions and 32 genes.

1. 3-aminobutyryl-CoA ammonia-lyase, EC 4.3.1.14
   L-3-Aminobutyryl-CoA + H+ → crotonoyl-CoA(4-) + Ammonium  (cytosol)
   Genes: WP_000658534.1
   MetaNetX MNXR93777

2. Lysine biosynthesis AAA pathway 2/AcetylCoA to Lysine
   N2-Acetyl-L-aminoadipyl-delta-phosphate + NADPH → N2-Acetyl-L-aminoadipate semialdehyde + NADP+ + phosphate  (cytosol)
   Genes: IGG_RS22470 or WP_000414843.1 or IGG_RS12200 or WP_000726549.1
   MetaNetX MNXR22677

3. N2-(D-1-carboxylethyl)-L-lysine:NADP+ oxidoreductase (L-lysine-forming)
   H2O + Lysopine + NADP+ ⇌ H+ + L-lysine + NADPH + Pyruvate  (cytosol)
   Genes: WP_000360729.1 or WP_000027252.1 or WP_000956278.1 or IGG_RS19685 or IGG_RS24235 or IGG_RS31855

4. Lysine 2,3-aminomutase (EC 5.4.3.2)
   L-lysine ⇌ (3S)-3,6-Diaminohexanoate  (cytosol)
   Genes: IGG_RS11660 or WP_000902143.1
   MetaNetX MNXR3345

5. lysine decarboxylase, EC 4.1.1.18
   H+ + L-lysine → 1,5-Diaminopentane + CO2  (cytosol)
   Genes: IGG_RS23285 or WP_000084904.1 or WP_001075296.1
   MetaNetX MNXR3346

6. L-lysine:oxygen 6-oxidoreductase (deaminating)
   H2O + L-lysine + O2 → L-allysine + Hydrogen peroxide + Ammonium  (cytosol)
   Genes: IGG_RS18955

7. N6-(L-1,3-Dicarboxypropyl)-L-lysine:NAD+ oxidoreductase
   H2O + NAD+ + L-saccharopinate(1-) ⇌ L-allysine + L-glutamate + H+ + NADH  (cytosol)
   Genes: WP_000862174.1
   MetaNetX MNXR70279

8. L,L-diaminopimelate aminotransferase (irreversible)
   L-glutamate + H2O + H+ + 2,3,4,5-Tetrahydrodipicolinate → LL-2,6-Diaminoheptanedioate + 2-Oxoglutarate  (cytosol)
   Genes: 1053208.3.5031.peg

9. diaminopimelate epimerase, EC 5.1.1.7
   LL-2,6-Diaminoheptanedioate ⇌ meso-2,6-Diaminoheptanedioate  (cytosol)
   Genes: WP_000077397.1 or IGG_RS28180
   MetaNetX MNXR1432

10. diaminopimelate decarboxylase, EC 4.1.1.20
   meso-2,6-Diaminoheptanedioate + H+ → CO2 + L-lysine  (cytosol)
   Genes: 1053208.3.3805_21.peg or 1053208.3.4364_21.peg
   MetaNetX MNXR1430

11. Acetyl-L,L-diaminopimelate aminotransferase, EC 2.6.1.-
   2-Oxoglutarate + N6-Acetyl-LL-2,6-diaminoheptanedioate ⇌ N Acetyl L 2 amino 6 oxopimelate + L-glutamate  (cytosol)
   Genes: 1053208.3.5030.peg
   MetaNetX MNXR36038

12. 4-hydroxy-tetrahydrodipicolinate synthase
   L-Aspartate 4-semialdehyde + Pyruvate ⇌ 4-hydroxy-tetrahydrodipicolinate + H2O + H+  (cytosol)
   Genes: 1053208.3.4847.peg

13. 4-hydroxy-tetrahydrodipicolinate reductase
   4-hydroxy-tetrahydrodipicolinate + H+ + NADH ⇌ H2O + NAD+ + 2,3,4,5-Tetrahydrodipicolinate  (cytosol)
   Genes: 1053208.3.1867.peg

14. D-2,6-Diaminohexanoic acid 5,6-aminomutase
   D-lysine ⇌ 2,5-Diaminohexanoate  (cytosol)
   Genes: WP_000673239.1 or WP_000712943.1

15. N-acetyl-L,L-diaminopimelate deacetylase irreversible
   H2O + N6-Acetyl-LL-2,6-diaminoheptanedioate → LL-2,6-Diaminoheptanedioate + Acetate  (cytosol)
   Genes: 1053208.3.5969_17.peg

16. D-Lysine:2-oxocarboxylate aminotransferase
   2-Oxocarboxylate + D-lysine ⇌ 6-amino-2-oxohexanoic acid + D-Amino acid + H+  (cytosol)
   Genes: WP_000312924.1 or WP_000648368.1

17. rxn01421
   2-oxoadipate(2-) + NAD+ + Ammonium ⇌ 2-aminomuconate(2-) + H2O + H+ + NADH  (cytosol)
   Genes: WP_000259555.1

Genes: 1053208.3.5031.peg, WP_000658534.1, 1053208.3.1867.peg, 1053208.3.4847.peg, IGG_RS22470, WP_000414843.1, IGG_RS12200, WP_000726549.1, 1053208.3.5030.peg, WP_000360729.1, WP_000027252.1, WP_000956278.1, IGG_RS19685, IGG_RS24235, IGG_RS31855, WP_000673239.1, WP_000712943.1, 1053208.3.5969_17.peg, 1053208.3.3805_21.peg, 1053208.3.4364_21.peg, WP_000077397.1, IGG_RS28180, WP_000312924.1, WP_000648368.1, IGG_RS11660, WP_000902143.1, IGG_RS23285, WP_000084904.1, WP_001075296.1, IGG_RS18955, WP_000862174.1, WP_000259555.1

Subsystem: Lysine metabolism